iUL909 (iAMB-RWTH-Aachen/Opol-GSMM): Fatty Acid Biosynthesis
Organism: an organism or community that the file does not name
14 reactions and 4 genes.
The model file names no subsystems; reactions are grouped by the subsystem or pathway that their identifiers have in BiGG, VMH, KEGG or MetaCyc, so a group may be only a fragment of its pathway.

1. Fatty-acid-CoA thioesterase (tetradecanoate) (FACOAE140), EC 3.1.2.20
   H2O + Tetradecanoyl-CoA → CoA + H+ + tetradecanoate  (cytosol)
   Genes: OGAPODRAFT_15751
   Note: PAS_chr2-2_0107

2. Fatty-acid--CoA ligase (n-C26:0) (FACOAL260), EC 6.2.1.3
   ATP + CoA + hexacosanoate → AMP + Hexacosanoyl-CoA + Diphosphate  (cytosol)
   Genes: OGAPODRAFT_15190 or OGAPODRAFT_16723
   Note: PAS_chr2-1_0785 or PAS_chr4_0352 or PAS_chr1-4_0080

3. FACOAL180p
   ATP + CoA + octadecanoate → AMP + Diphosphate + Stearoyl-CoA  (peroxisome)
   Genes: OGAPODRAFT_15190 or OGAPODRAFT_94215
   Note: PAS_chr4_0352 or PAS_chr2-1_0545

4. Fatty-acid--CoA ligase (FACOAL240)
   ATP + CoA + tetracosanoate → AMP + Diphosphate + Tetracosanoyl-CoA  (cytosol)
   Genes: OGAPODRAFT_15190 or OGAPODRAFT_16723
   Note: PAS_chr2-1_0785 or PAS_chr4_0352 or PAS_chr1-4_0080

5. PTE141x
   H2O + Tetradecenoyl-CoA → CoA + H+ + tetradecenoate  (peroxisome)
   Genes: OGAPODRAFT_94215
   Note: PAS_chr2-1_0545

6. PTE161x
   H2O + Hexadecenoyl-CoA → CoA + H+ + Hexadecenoate  (peroxisome)
   Genes: OGAPODRAFT_94215
   Note: PAS_chr2-1_0545

7. PTE260x
   H2O + Hexacosanoyl-CoA → CoA + H+ + hexacosanoate  (peroxisome)
   Genes: OGAPODRAFT_94215
   Note: PAS_chr2-1_0545

8. Myristicoyl CoA desaturase  n C140CoA   n C141CoA (DESAT14), EC 1.3.1.38
   H+ + NADPH + Oxygen + Tetradecanoyl-CoA → 2 H2O + NADP + Tetradecenoyl-CoA  (cytosol)

9. FACOAL181p
   ATP + CoA + octadecenoate → AMP + Octadecenoyl-CoA + Diphosphate  (peroxisome)
   Genes: OGAPODRAFT_15190 or OGAPODRAFT_94215
   Note: PAS_chr4_0352 or PAS_chr2-1_0545

10. PTE181x
   H2O + Octadecenoyl-CoA → CoA + H+ + octadecenoate  (peroxisome)
   Genes: OGAPODRAFT_94215
   Note: PAS_chr2-1_0545

11. FACOAL182p
   ATP + CoA + octadecadienoate → AMP + Octadecynoyl-CoA + Diphosphate  (peroxisome)
   Genes: OGAPODRAFT_15190 or OGAPODRAFT_94215
   Note: PAS_chr4_0352 or PAS_chr2-1_0545

12. PTE182x
   H2O + Octadecynoyl-CoA → CoA + H+ + octadecadienoate  (peroxisome)
   Genes: OGAPODRAFT_94215
   Note: PAS_chr2-1_0545

13. FACOAL183p
   ATP + CoA + (9Z,12Z,15Z)-Octadecatrienoic acid → AMP + (9Z,12Z,15Z)-Octadecatrienoyl-CoA + Diphosphate  (peroxisome)
   Genes: OGAPODRAFT_15190 or OGAPODRAFT_94215
   Note: PAS_chr4_0352 or PAS_chr2-1_0545

14. PTE183x
   H2O + (9Z,12Z,15Z)-Octadecatrienoyl-CoA → CoA + H+ + (9Z,12Z,15Z)-Octadecatrienoic acid  (peroxisome)
   Genes: OGAPODRAFT_94215
   Note: PAS_chr2-1_0545

Genes: OGAPODRAFT_15751, OGAPODRAFT_15190, OGAPODRAFT_16723, OGAPODRAFT_94215